# Biosynthesis of secondary metabolites - Alcaligenes aquatilis (part 1 of 2)
KEGG pathway aaqu01110
Organism: Alcaligenes aquatilis (Prokaryotes > Bacteria > Betaproteobacteria > Alcaligenes)
Derived from the reference map by orthology, which does not show that the pathway is active here.
Only part of this genome's gene assignments is listed here.
Class: Pathway map

## Valine/isoleucine biosynthesis, pyruvate => valine / 2-oxobutanoate => isoleucine (module M00019, complete in this genome)
1) Pyruvate <=> (S)-2-Acetolactate. (S)-2-Acetolactate + CO2 <=> 2 Pyruvate (R00226, EC 2.2.1.6). Catalysed by acetolactate synthase I/II/III large subunit: ilvB (D3M96_00510), D3M96_13195, ilvB (D3M96_14130); acetolactate synthase I/III small subunit: D3M96_14125.
2) (S)-2-Acetolactate <=> 3-Hydroxy-3-methyl-2-oxobutanoic acid (R05071, EC 1.1.1.86). Catalysed by ketol-acid reductoisomerase: D3M96_00070, D3M96_14120.
3) 3-Hydroxy-3-methyl-2-oxobutanoic acid <=> (R)-2,3-Dihydroxy-3-methylbutanoate. (R)-2,3-Dihydroxy-3-methylbutanoate + NADP+ <=> 3-Hydroxy-3-methyl-2-oxobutanoic acid + NADPH + H+ (R04440, EC 1.1.1.86). Catalysed by ketol-acid reductoisomerase: D3M96_00070, D3M96_14120.
- Alternative to steps 2-3: (S)-2-Acetolactate => (R)-2,3-Dihydroxy-3-methylbutanoate. (R)-2,3-Dihydroxy-3-methylbutanoate + NADP+ <=> (S)-2-Acetolactate + NADPH + H+ (R04439, EC 1.1.1.86). Catalysed by ketol-acid reductoisomerase: D3M96_00070, D3M96_14120.
4) (R)-2,3-Dihydroxy-3-methylbutanoate <=> 3-Methyl-2-oxobutanoic acid. (R)-2,3-Dihydroxy-3-methylbutanoate <=> 3-Methyl-2-oxobutanoic acid + H2O (R04441, EC 4.2.1.9). Catalysed by dihydroxy-acid dehydratase: D3M96_01955, ilvD (D3M96_18560).
5) 3-Methyl-2-oxobutanoic acid <=> L-Valine. L-Valine + 2-Oxoglutarate <=> 3-Methyl-2-oxobutanoic acid + L-Glutamate (R01214, EC 2.6.1.42). Catalysed by branched-chain amino acid aminotransferase: D3M96_01455.
6) New starting compound: 2-Oxobutanoate <=> (S)-2-Aceto-2-hydroxybutanoate. Pyruvate + 2-Oxobutanoate <=> (S)-2-Aceto-2-hydroxybutanoate + CO2 (R08648, EC 2.2.1.6). Catalysed by acetolactate synthase I/II/III large subunit: ilvB, D3M96_13195; acetolactate synthase I/III small subunit: D3M96_14125.
7) (S)-2-Aceto-2-hydroxybutanoate <=> (R)-3-Hydroxy-3-methyl-2-oxopentanoate (R05069, EC 1.1.1.86). Catalysed by ketol-acid reductoisomerase: D3M96_00070, D3M96_14120.
8) (R)-3-Hydroxy-3-methyl-2-oxopentanoate <=> (R)-2,3-Dihydroxy-3-methylpentanoate. (R)-2,3-Dihydroxy-3-methylpentanoate + NADP+ <=> (R)-3-Hydroxy-3-methyl-2-oxopentanoate + NADPH + H+ (R05068, EC 1.1.1.86). Catalysed by ketol-acid reductoisomerase: D3M96_00070, D3M96_14120.
9) (R)-2,3-Dihydroxy-3-methylpentanoate <=> (S)-3-Methyl-2-oxopentanoic acid. (R)-2,3-Dihydroxy-3-methylpentanoate <=> (S)-3-Methyl-2-oxopentanoic acid + H2O (R05070, EC 4.2.1.9). Catalysed by dihydroxy-acid dehydratase: D3M96_01955, ilvD.
10) (S)-3-Methyl-2-oxopentanoic acid <=> L-Isoleucine. L-Isoleucine + 2-Oxoglutarate <=> (S)-3-Methyl-2-oxopentanoic acid + L-Glutamate (R02199, EC 2.6.1.42). Catalysed by branched-chain amino acid aminotransferase: D3M96_01455.

## Histidine biosynthesis, PRPP => histidine (module M00026, complete in this genome)
1) 5-Phospho-alpha-D-ribose 1-diphosphate <=> 1-(5-Phospho-D-ribosyl)-ATP. 1-(5-Phospho-D-ribosyl)-ATP + Diphosphate <=> ATP + 5-Phospho-alpha-D-ribose 1-diphosphate (R01071, EC 2.4.2.17). Catalysed by ATP phosphoribosyltransferase: D3M96_18390.
2) 1-(5-Phospho-D-ribosyl)-ATP <=> Phosphoribosyl-AMP. 1-(5-Phospho-D-ribosyl)-ATP + H2O <=> Phosphoribosyl-AMP + Diphosphate (R04035, EC 3.6.1.31). Catalysed by phosphoribosyl-ATP pyrophosphohydrolase: D3M96_18425.
3) Phosphoribosyl-AMP <=> 5-(5-Phospho-D-ribosylaminoformimino)-1-(5-phosphoribosyl)-imidazole-4-carboxamide. Phosphoribosyl-AMP + H2O <=> 5-(5-Phospho-D-ribosylaminoformimino)-1-(5-phosphoribosyl)-imidazole-4-carboxamide (R04037, EC 3.5.4.19). Catalysed by phosphoribosyl-AMP cyclohydrolase: D3M96_09230, D3M96_18420.
4) 5-(5-Phospho-D-ribosylaminoformimino)-1-(5-phosphoribosyl)-imidazole-4-carboxamide <=> N-(5'-Phospho-D-1'-ribulosylformimino)-5-amino-1-(5''-phospho-D-ribosyl)-4-imidazolecarboxamide (R04640, EC 5.3.1.16). Catalysed by phosphoribosylformimino-5-aminoimidazole carboxamide ribotide isomerase: hisA (D3M96_18410).
5) N-(5'-Phospho-D-1'-ribulosylformimino)-5-amino-1-(5''-phospho-D-ribosyl)-4-imidazolecarboxamide <=> D-erythro-1-(Imidazol-4-yl)glycerol 3-phosphate. N-(5'-Phospho-D-1'-ribulosylformimino)-5-amino-1-(5''-phospho-D-ribosyl)-4-imidazolecarboxamide + L-Glutamine <=> D-erythro-1-(Imidazol-4-yl)glycerol 3-phosphate + 1-(5'-Phosphoribosyl)-5-amino-4-imidazolecarboxamide + L-Glutamate (R04558, EC 4.3.2.10). Catalysed by imidazole glycerol-phosphate synthase subunit HisF: hisF (D3M96_18415); imidazole glycerol-phosphate synthase subunit HisH: hisH (D3M96_18405).
6) D-erythro-1-(Imidazol-4-yl)glycerol 3-phosphate <=> 3-(Imidazol-4-yl)-2-oxopropyl phosphate. D-erythro-1-(Imidazol-4-yl)glycerol 3-phosphate <=> 3-(Imidazol-4-yl)-2-oxopropyl phosphate + H2O (R03457, EC 4.2.1.19). Catalysed by imidazoleglycerol-phosphate dehydratase: hisB (D3M96_18400).
7) 3-(Imidazol-4-yl)-2-oxopropyl phosphate <=> L-Histidinol phosphate. L-Histidinol phosphate + 2-Oxoglutarate <=> 3-(Imidazol-4-yl)-2-oxopropyl phosphate + L-Glutamate (R03243, EC 2.6.1.9). Catalysed by histidinol-phosphate aminotransferase: D3M96_12395.
8) L-Histidinol phosphate <=> L-Histidinol. L-Histidinol phosphate + H2O <=> L-Histidinol + Orthophosphate (R03013, EC 3.1.3.15). Catalysed by histidinol-phosphatase (PHP family): D3M96_03345; histidinol-phosphatase: D3M96_04940.
9) L-Histidinol <=> L-Histidinal. L-Histidinol + NAD+ <=> L-Histidinal + NADH + H+ (R03012, EC 1.1.1.23). Catalysed by histidinol dehydrogenase: hisD (D3M96_18395).
10) L-Histidinal <=> L-Histidine. L-Histidinal + H2O + NAD+ <=> L-Histidine + NADH + H+ (R01163, EC 1.1.1.23). Catalysed by histidinol dehydrogenase: hisD.

## Heme biosynthesis, plants and bacteria, glutamate => heme (module M00121, complete in this genome)
1) L-Glutamate <=> L-Glutamyl-tRNA(Glu). tRNA(Glu) + L-Glutamate + ATP <=> L-Glutamyl-tRNA(Glu) + Diphosphate + AMP (R05578, EC 6.1.1.17). Catalysed by glutamyl-tRNA synthetase: D3M96_16715.
2) L-Glutamyl-tRNA(Glu) <=> (S)-4-Amino-5-oxopentanoate. L-Glutamyl-tRNA(Glu) + NADPH + H+ <=> (S)-4-Amino-5-oxopentanoate + tRNA(Glu) + NADP+ (R04109, EC 1.2.1.70). Catalysed by glutamyl-tRNA reductase: D3M96_17850.
3) (S)-4-Amino-5-oxopentanoate <=> 5-Aminolevulinate. 5-Aminolevulinate <=> (S)-4-Amino-5-oxopentanoate (R02272, EC 5.4.3.8). Catalysed by glutamate-1-semialdehyde 2,1-aminomutase: hemL (D3M96_16865).
4) 5-Aminolevulinate <=> Porphobilinogen. 2 5-Aminolevulinate <=> Porphobilinogen + 2 H2O (R00036, EC 4.2.1.24). Catalysed by porphobilinogen synthase: D3M96_19230.
5) Porphobilinogen <=> Hydroxymethylbilane. 4 Porphobilinogen + H2O <=> Hydroxymethylbilane + 4 Ammonia (R00084, EC 2.5.1.61). Catalysed by hydroxymethylbilane synthase: D3M96_11790.
6) Hydroxymethylbilane <=> Uroporphyrinogen III. Hydroxymethylbilane <=> Uroporphyrinogen III + H2O (R03165, EC 4.2.1.75). Catalysed by uroporphyrinogen-III synthase: D3M96_11785.
7) Uroporphyrinogen III <=> Coproporphyrinogen III. Uroporphyrinogen III <=> Coproporphyrinogen III + 4 CO2 (R03197, EC 4.1.1.37). Catalysed by uroporphyrinogen decarboxylase: D3M96_01600.
8) Coproporphyrinogen III <=> Protoporphyrinogen IX. Coproporphyrinogen III + Oxygen <=> Protoporphyrinogen IX + 2 CO2 + 2 H2O (R03220, EC 1.3.3.3). Catalysed by coproporphyrinogen III oxidase: D3M96_13345. Alternatively: Coproporphyrinogen III + 2 S-Adenosyl-L-methionine <=> Protoporphyrinogen IX + 2 CO2 + 2 L-Methionine + 2 5'-Deoxyadenosine (R06895, EC 1.3.98.3). Catalysed by oxygen-independent coproporphyrinogen III oxidase: hemN (D3M96_11920).
9) Protoporphyrinogen IX => Protoporphyrin. Reaction R03222 or R09489 or R12605.
10) Protoporphyrin <=> Heme. Protoporphyrin + Fe2+ <=> Heme + 2 H+ (R00310, EC 4.98.1.1). Catalysed by protoporphyrin/coproporphyrin ferrochelatase: D3M96_14625.

## Ubiquinone biosynthesis, prokaryotes, chorismate (+ polyprenyl-PP) => ubiquinol (module M00117, complete in this genome)
1) Chorismate <=> 4-Hydroxybenzoate. 4-Hydroxybenzoate + Pyruvate <=> Chorismate (R01302, EC 4.1.3.40). Catalysed by chorismate lyase: D3M96_11345.
2) 4-Hydroxybenzoate + all-trans-Polyprenyl diphosphate <=> 4-Hydroxy-3-polyprenylbenzoate. all-trans-Polyprenyl diphosphate + 4-Hydroxybenzoate <=> 4-Hydroxy-3-polyprenylbenzoate + Diphosphate (R05000, EC 2.5.1.39). Catalysed by 4-hydroxybenzoate polyprenyltransferase: D3M96_18925.
3) 4-Hydroxy-3-polyprenylbenzoate <=> 2-Polyprenylphenol. 2-Polyprenylphenol + CO2 <=> 4-Hydroxy-3-polyprenylbenzoate (R04985, EC 4.1.1.98). Catalysed by 4-hydroxy-3-polyprenylbenzoate decarboxylase: D3M96_04390; flavin prenyltransferase: D3M96_17830.
4) 2-Polyprenylphenol <=> 2-Polyprenyl-6-hydroxyphenol. 2-Polyprenylphenol + NADPH + H+ + Oxygen <=> 2-Polyprenyl-6-hydroxyphenol + NADP+ + H2O (R08768, EC 1.14.13.240). Catalysed by 2-polyprenylphenol 6-hydroxylase: D3M96_01250.
5) 2-Polyprenyl-6-hydroxyphenol <=> 2-Polyprenyl-6-methoxyphenol. 2-Polyprenyl-6-hydroxyphenol + S-Adenosyl-L-methionine <=> 2-Polyprenyl-6-methoxyphenol + S-Adenosyl-L-homocysteine (R08769, EC 2.1.1.222). Catalysed by 2-polyprenyl-6-hydroxyphenyl methylase / 3-demethylubiquinone-9 3-methyltransferase: ubiG (D3M96_12855).
6) 2-Polyprenyl-6-methoxyphenol <=> 2-Methoxy-6-all-trans-polyprenyl-1,4-benzoquinol. 2-Polyprenyl-6-methoxyphenol + Oxygen <=> 2-Methoxy-6-all-trans-polyprenyl-1,4-benzoquinol + H2O (R12658, EC 1.14.13.-). Catalysed by 2-octaprenyl-6-methoxyphenol hydroxylase: D3M96_15285.
7) 2-Methoxy-6-all-trans-polyprenyl-1,4-benzoquinol <=> 5-Methoxy-2-methyl-3-(all-trans-polyprenyl)benzene-1,4-diol. S-Adenosyl-L-methionine + 2-Methoxy-6-all-trans-polyprenyl-1,4-benzoquinol <=> S-Adenosyl-L-homocysteine + 5-Methoxy-2-methyl-3-(all-trans-polyprenyl)benzene-1,4-diol (R09737, EC 2.1.1.201). Catalysed by demethylmenaquinone methyltransferase / 2-methoxy-6-polyprenyl-1,4-benzoquinol methylase: ubiE (D3M96_17360).
8) 5-Methoxy-2-methyl-3-(all-trans-polyprenyl)benzene-1,4-diol <=> 3-Demethylubiquinol. 5-Methoxy-2-methyl-3-(all-trans-polyprenyl)benzene-1,4-diol + Reduced acceptor + Oxygen <=> 3-Demethylubiquinol + Acceptor + H2O (R12067, EC 1.14.99.60). Catalysed by 3-demethoxyubiquinol 3-hydroxylase: coq7 (D3M96_03650).
9) 3-Demethylubiquinol <=> Ubiquinol. S-Adenosyl-L-methionine + 3-Demethylubiquinol <=> S-Adenosyl-L-homocysteine + Ubiquinol (R12657, EC 2.1.1.64). Catalysed by 2-polyprenyl-6-hydroxyphenyl methylase / 3-demethylubiquinone-9 3-methyltransferase: ubiG.

## Siroheme biosynthesis, glutamyl-tRNA => siroheme (module M00846, complete in this genome)
1) L-Glutamyl-tRNA(Glu) <=> (S)-4-Amino-5-oxopentanoate. Reaction R04109 (D3M96_17850), as in step 2 of module M00121.
2) (S)-4-Amino-5-oxopentanoate <=> 5-Aminolevulinate. Reaction R02272 (hemL), as in step 3 of module M00121.
3) 5-Aminolevulinate <=> Porphobilinogen. Reaction R00036 (D3M96_19230), as in step 4 of module M00121.
4) Porphobilinogen <=> Hydroxymethylbilane. Reaction R00084 (D3M96_11790), as in step 5 of module M00121.
5) Hydroxymethylbilane <=> Uroporphyrinogen III. Reaction R03165 (D3M96_11785), as in step 6 of module M00121.
6) Uroporphyrinogen III <=> Precorrin 2. 2 S-Adenosyl-L-methionine + Uroporphyrinogen III <=> 2 S-Adenosyl-L-homocysteine + Precorrin 2 (R03194, EC 2.1.1.107). Catalysed by uroporphyrin-III C-methyltransferase / precorrin-2 dehydrogenase / sirohydrochlorin ferrochelatase: D3M96_12090, cobA (D3M96_19445); uroporphyrin-III C-methyltransferase: cobA (D3M96_12055).
7) Precorrin 2 <=> Sirohydrochlorin. Precorrin 2 + NAD+ <=> Sirohydrochlorin + NADH + H+ (R03947, EC 1.3.1.76). Catalysed by uroporphyrin-III C-methyltransferase / precorrin-2 dehydrogenase / sirohydrochlorin ferrochelatase: D3M96_12090, cobA.
8) Sirohydrochlorin <=> Siroheme. Siroheme + 2 H+ <=> Fe2+ + Sirohydrochlorin (R02864, EC 4.99.1.4). Catalysed by uroporphyrin-III C-methyltransferase / precorrin-2 dehydrogenase / sirohydrochlorin ferrochelatase: D3M96_12090, cobA.

## Shikimate pathway, phosphoenolpyruvate + erythrose-4P => chorismate (module M00022, complete in this genome)
1) Phosphoenolpyruvate + D-Erythrose 4-phosphate <=> 2-Dehydro-3-deoxy-D-arabino-heptonate 7-phosphate. Phosphoenolpyruvate + D-Erythrose 4-phosphate + H2O <=> 2-Dehydro-3-deoxy-D-arabino-heptonate 7-phosphate + Orthophosphate (R01826, EC 2.5.1.54). Catalysed by 3-deoxy-7-phosphoheptulonate synthase: D3M96_13160.
2) 2-Dehydro-3-deoxy-D-arabino-heptonate 7-phosphate <=> 3-Dehydroquinate. 2-Dehydro-3-deoxy-D-arabino-heptonate 7-phosphate <=> 3-Dehydroquinate + Orthophosphate (R03083, EC 4.2.3.4). Catalysed by 3-dehydroquinate synthase: D3M96_19180.
3) 3-Dehydroquinate <=> 3-Dehydroshikimate. 3-Dehydroquinate <=> 3-Dehydroshikimate + H2O (R03084, EC 4.2.1.10). Catalysed by 3-dehydroquinate dehydratase II: aroQ (D3M96_16785).
4) 3-Dehydroshikimate <=> Shikimate. Shikimate + NADP+ <=> 3-Dehydroshikimate + NADPH + H+ (R02413, EC 1.1.1.25). Catalysed by shikimate dehydrogenase: D3M96_16815.
5) Shikimate <=> Shikimate 3-phosphate. ATP + Shikimate <=> ADP + Shikimate 3-phosphate (R02412, EC 2.7.1.71). Catalysed by shikimate kinase: D3M96_19185.
6) Shikimate 3-phosphate <=> 5-O-(1-Carboxyvinyl)-3-phosphoshikimate. Phosphoenolpyruvate + Shikimate 3-phosphate <=> Orthophosphate + 5-O-(1-Carboxyvinyl)-3-phosphoshikimate (R03460, EC 2.5.1.19). Catalysed by 3-phosphoshikimate 1-carboxyvinyltransferase: aroA (D3M96_12825).
7) 5-O-(1-Carboxyvinyl)-3-phosphoshikimate <=> Chorismate. 5-O-(1-Carboxyvinyl)-3-phosphoshikimate <=> Chorismate + Orthophosphate (R01714, EC 4.2.3.5). Catalysed by chorismate synthase: D3M96_11655.

## Tryptophan biosynthesis, chorismate => tryptophan (module M00023, complete in this genome)
1) Chorismate <=> Anthranilate. Chorismate + Ammonia <=> Anthranilate + Pyruvate + H2O (R00985, EC 4.1.3.27). Catalysed by anthranilate synthase component I: D3M96_01220; anthranilate synthase component II: D3M96_01215. Alternatively: Chorismate + L-Glutamine <=> Anthranilate + Pyruvate + L-Glutamate (R00986, EC 4.1.3.27). Catalysed by anthranilate synthase component I: D3M96_01220; anthranilate synthase component II: D3M96_01215.
2) Anthranilate <=> N-(5-Phospho-D-ribosyl)anthranilate. N-(5-Phospho-D-ribosyl)anthranilate + Diphosphate <=> Anthranilate + 5-Phospho-alpha-D-ribose 1-diphosphate (R01073, EC 2.4.2.18). Catalysed by anthranilate phosphoribosyltransferase: trpD (D3M96_01210).
3) N-(5-Phospho-D-ribosyl)anthranilate <=> 1-(2-Carboxyphenylamino)-1-deoxy-D-ribulose 5-phosphate (R03509, EC 5.3.1.24). Catalysed by phosphoribosylanthranilate isomerase: D3M96_11585.
4) 1-(2-Carboxyphenylamino)-1-deoxy-D-ribulose 5-phosphate <=> Indoleglycerol phosphate. 1-(2-Carboxyphenylamino)-1-deoxy-D-ribulose 5-phosphate <=> Indoleglycerol phosphate + CO2 + H2O (R03508, EC 4.1.1.48). Catalysed by indole-3-glycerol phosphate synthase: trpC (D3M96_01205).
5) Indoleglycerol phosphate <=> L-Tryptophan. L-Serine + Indoleglycerol phosphate <=> L-Tryptophan + D-Glyceraldehyde 3-phosphate + H2O (R02722, EC 4.2.1.20). Catalysed by tryptophan synthase alpha chain: D3M96_13830; tryptophan synthase beta chain: trpB (D3M96_13835).

## Glyoxylate cycle (module M00012, complete in this genome)
1) Acetyl-CoA + Oxaloacetate <=> Citrate. Citrate + CoA <=> Acetyl-CoA + H2O + Oxaloacetate (R00351, EC 2.3.3.1, 2.3.3.5). Catalysed by citrate synthase: gltA (D3M96_06480); 2-methylcitrate synthase: D3M96_06420.
2) Citrate <=> cis-Aconitate. Citrate <=> cis-Aconitate + H2O (R01325, EC 4.2.1.3). Catalysed by aconitate hydratase: acnA (D3M96_08240), acnA (D3M96_18610); aconitate hydratase 2 / 2-methylisocitrate dehydratase: acnB (D3M96_06405).
3) cis-Aconitate <=> Isocitrate. Isocitrate <=> cis-Aconitate + H2O (R01900, EC 4.2.1.3). Catalysed by aconitate hydratase: acnA; aconitate hydratase 2 / 2-methylisocitrate dehydratase: acnB.
4) Isocitrate <=> Glyoxylate. Isocitrate <=> Succinate + Glyoxylate (R00479, EC 4.1.3.1). Catalysed by isocitrate/methylisocitrate lyase: D3M96_12630.
5) Acetyl-CoA + Glyoxylate <=> (S)-Malate. (S)-Malate + CoA <=> Acetyl-CoA + H2O + Glyoxylate (R00472, EC 2.3.3.9). Catalysed by malate synthase: D3M96_00475.
6) (S)-Malate <=> Oxaloacetate. (S)-Malate + NAD+ <=> Oxaloacetate + NADH + H+ (R00342, EC 1.1.1.37). Catalysed by malate dehydrogenase: D3M96_06445.

## Threonine biosynthesis, aspartate => homoserine => threonine (module M00018, complete in this genome)
1) L-Aspartate <=> 4-Phospho-L-aspartate. ATP + L-Aspartate <=> ADP + 4-Phospho-L-aspartate (R00480, EC 2.7.2.4). Catalysed by aspartate kinase: D3M96_06185.
2) 4-Phospho-L-aspartate <=> L-Aspartate 4-semialdehyde. L-Aspartate 4-semialdehyde + Orthophosphate + NADP+ <=> 4-Phospho-L-aspartate + NADPH + H+ (R02291, EC 1.2.1.11). Catalysed by aspartate-semialdehyde dehydrogenase: asd (D3M96_11610).
3) L-Aspartate 4-semialdehyde <=> L-Homoserine. L-Homoserine + NAD+ <=> L-Aspartate 4-semialdehyde + NADH + H+ (R01773, EC 1.1.1.3). Catalysed by homoserine dehydrogenase: D3M96_06800. Alternatively: L-Homoserine + NADP+ <=> L-Aspartate 4-semialdehyde + NADPH + H+ (R01775, EC 1.1.1.3). Catalysed by homoserine dehydrogenase: D3M96_06800.
4) L-Homoserine <=> O-Phospho-L-homoserine. ATP + L-Homoserine <=> ADP + O-Phospho-L-homoserine (R01771, EC 2.7.1.39). Catalysed by homoserine kinase type II: D3M96_11685.
5) O-Phospho-L-homoserine <=> L-Threonine. O-Phospho-L-homoserine + H2O <=> L-Threonine + Orthophosphate (R01466, EC 4.2.3.1). Catalysed by threonine synthase: D3M96_06805.

## Leucine biosynthesis, 2-oxoisovalerate => 2-oxoisocaproate (module M00432, complete in this genome)
1) 3-Methyl-2-oxobutanoic acid + Acetyl-CoA <=> alpha-Isopropylmalate. alpha-Isopropylmalate + CoA <=> Acetyl-CoA + 3-Methyl-2-oxobutanoic acid + H2O (R01213, EC 2.3.3.13). Catalysed by 2-isopropylmalate synthase: leuA (D3M96_00640), leuA (D3M96_09435).
2) alpha-Isopropylmalate <=> (2R,3S)-3-Isopropylmalate. alpha-Isopropylmalate <=> 2-Isopropylmaleate + H2O (R03968, EC 4.2.1.33). Catalysed by 3-isopropylmalate/(R)-2-methylmalate dehydratase large subunit: leuC (D3M96_11625); 3-isopropylmalate/(R)-2-methylmalate dehydratase small subunit: leuD (D3M96_11620). Then: (2R,3S)-3-Isopropylmalate <=> 2-Isopropylmaleate + H2O (R04001, EC 4.2.1.33). Catalysed by 3-isopropylmalate/(R)-2-methylmalate dehydratase large subunit: leuC; 3-isopropylmalate/(R)-2-methylmalate dehydratase small subunit: leuD.
3) (2R,3S)-3-Isopropylmalate => 4-Methyl-2-oxopentanoate. (2R,3S)-3-Isopropylmalate + NAD+ <=> (2S)-2-Isopropyl-3-oxosuccinate + NADH + H+ (R04426, EC 1.1.1.85). Catalysed by 3-isopropylmalate dehydrogenase: leuB (D3M96_11615). Then: 4-Methyl-2-oxopentanoate + CO2 <=> (2S)-2-Isopropyl-3-oxosuccinate (R01652). Non-enzymatic.

## dTDP-L-Rha biosynthesis, Glc-1P => dTDP-L-Rha (module M00793, complete in this genome)
1) D-Glucose 1-phosphate <=> dTDP-glucose. dTTP + D-Glucose 1-phosphate <=> Diphosphate + dTDP-glucose (R02328, EC 2.7.7.24). Catalysed by glucose-1-phosphate thymidylyltransferase: rfbA (D3M96_17750).
2) dTDP-glucose <=> dTDP-4-oxo-6-deoxy-D-glucose. dTDP-glucose <=> dTDP-4-oxo-6-deoxy-D-glucose + H2O (R06513, EC 4.2.1.46). Catalysed by dTDP-glucose 4,6-dehydratase: rfbB (D3M96_17745).
3) dTDP-4-oxo-6-deoxy-D-glucose <=> dTDP-4-dehydro-beta-L-rhamnose (R06514, EC 5.1.3.13). Catalysed by dTDP-4-dehydrorhamnose 3,5-epimerase: rfbC (D3M96_17755).
4) dTDP-4-dehydro-beta-L-rhamnose <=> dTDP-L-rhamnose. dTDP-L-rhamnose + NADP+ <=> dTDP-4-dehydro-beta-L-rhamnose + NADPH + H+ (R02777, EC 1.1.1.133). Catalysed by dTDP-4-dehydrorhamnose reductase: rfbD (D3M96_17760).

## Phenylalanine biosynthesis, chorismate => phenylpyruvate => phenylalanine (module M00024, complete in this genome)
1) Chorismate <=> Prephenate (R01715, EC 5.4.99.5). Catalysed by chorismate mutase / prephenate dehydratase: D3M96_12835.
2) Prephenate <=> Phenylpyruvate. Prephenate <=> Phenylpyruvate + H2O + CO2 (R01373, EC 4.2.1.51). Catalysed by chorismate mutase / prephenate dehydratase: D3M96_12835.
3) Phenylpyruvate <=> L-Phenylalanine. L-Phenylalanine + 2-Oxoglutarate <=> Phenylpyruvate + L-Glutamate (R00694, EC 2.6.1.1, 2.6.1.57, 2.6.1.9). Catalysed by aspartate aminotransferase: D3M96_00175; histidinol-phosphate aminotransferase: D3M96_12395; aromatic-amino-acid transaminase: D3M96_08960, D3M96_19035.

## Riboflavin biosynthesis, plants and bacteria, GTP => riboflavin/FMN/FAD (module M00125, partly present)
1) GTP <=> 2,5-Diamino-6-(5-phospho-D-ribosylamino)pyrimidin-4(3H)-one. GTP + 4 H2O <=> Formate + 2,5-Diamino-6-(5-phospho-D-ribosylamino)pyrimidin-4(3H)-one + 2 Orthophosphate (R00425, EC 3.5.4.25). Catalysed by GTP cyclohydrolase II: ribA (D3M96_13080); 3,4-dihydroxy 2-butanone 4-phosphate synthase / GTP cyclohydrolase II: ribB (D3M96_15815).
2) 2,5-Diamino-6-(5-phospho-D-ribosylamino)pyrimidin-4(3H)-one <=> 5-Amino-6-(5'-phosphoribosylamino)uracil. 2,5-Diamino-6-(5-phospho-D-ribosylamino)pyrimidin-4(3H)-one + H2O <=> 5-Amino-6-(5'-phosphoribosylamino)uracil + Ammonia (R03459, EC 3.5.4.26). Catalysed by diaminohydroxyphosphoribosylaminopyrimidine deaminase / 5-amino-6-(5-phosphoribosylamino)uracil reductase: ribD (D3M96_16595).
3) 5-Amino-6-(5'-phosphoribosylamino)uracil <=> 5-Amino-6-(5'-phospho-D-ribitylamino)uracil. 5-Amino-6-(5'-phospho-D-ribitylamino)uracil + NADP+ <=> 5-Amino-6-(5'-phosphoribosylamino)uracil + NADPH + H+ (R03458, EC 1.1.1.193). Catalysed by diaminohydroxyphosphoribosylaminopyrimidine deaminase / 5-amino-6-(5-phosphoribosylamino)uracil reductase: ribD.
4) 5-Amino-6-(5'-phospho-D-ribitylamino)uracil <=> 5-Amino-6-(1-D-ribitylamino)uracil. Reaction R07280.
5) New starting compound: D-Ribulose 5-phosphate <=> L-3,4-Dihydroxybutan-2-one 4-phosphate. D-Ribulose 5-phosphate <=> L-3,4-Dihydroxybutan-2-one 4-phosphate + Formate (R07281, EC 4.1.99.12). Catalysed by 3,4-dihydroxy 2-butanone 4-phosphate synthase / GTP cyclohydrolase II: ribB.
6) 5-Amino-6-(1-D-ribitylamino)uracil + L-3,4-Dihydroxybutan-2-one 4-phosphate <=> 6,7-Dimethyl-8-(D-ribityl)lumazine. 5-Amino-6-(1-D-ribitylamino)uracil + L-3,4-Dihydroxybutan-2-one 4-phosphate <=> 6,7-Dimethyl-8-(D-ribityl)lumazine + 2 H2O + Orthophosphate (R04457, EC 2.5.1.78). Catalysed by 6,7-dimethyl-8-ribityllumazine synthase: D3M96_15810, D3M96_17600.
7) 6,7-Dimethyl-8-(D-ribityl)lumazine <=> Riboflavin. 2 6,7-Dimethyl-8-(D-ribityl)lumazine <=> Riboflavin + 5-Amino-6-(1-D-ribitylamino)uracil (R00066, EC 2.5.1.9). Catalysed by riboflavin synthase: D3M96_10370.
8) Riboflavin <=> FMN. ATP + Riboflavin <=> ADP + FMN (R00549, EC 2.7.1.26). Catalysed by riboflavin kinase / FMN adenylyltransferase: D3M96_08785.
9) FMN <=> FAD. ATP + FMN <=> Diphosphate + FAD (R00161, EC 2.7.7.2). Catalysed by riboflavin kinase / FMN adenylyltransferase: D3M96_08785.

## C5 isoprenoid biosynthesis, non-mevalonate pathway (module M00096, partly present)
1) D-Glyceraldehyde 3-phosphate + Pyruvate <=> 1-Deoxy-D-xylulose 5-phosphate. Pyruvate + D-Glyceraldehyde 3-phosphate <=> 1-Deoxy-D-xylulose 5-phosphate + CO2 (R05636, EC 2.2.1.7). Catalysed by 1-deoxy-D-xylulose-5-phosphate synthase: D3M96_06735.
2) 1-Deoxy-D-xylulose 5-phosphate <=> 2-C-Methyl-D-erythritol 4-phosphate. 2-C-Methyl-D-erythritol 4-phosphate + NADP+ <=> 1-Deoxy-D-xylulose 5-phosphate + NADPH + H+ (R05688, EC 1.1.1.267). Catalysed by 1-deoxy-D-xylulose-5-phosphate reductoisomerase: D3M96_11060.
3) 2-C-Methyl-D-erythritol 4-phosphate <=> 4-(Cytidine 5'-diphospho)-2-C-methyl-D-erythritol. 2-C-Methyl-D-erythritol 4-phosphate + CTP <=> 4-(Cytidine 5'-diphospho)-2-C-methyl-D-erythritol + Diphosphate (R05633, EC 2.7.7.60). Catalysed by 2-C-methyl-D-erythritol 4-phosphate cytidylyltransferase: D3M96_13970.
4) 4-(Cytidine 5'-diphospho)-2-C-methyl-D-erythritol <=> 2-Phospho-4-(cytidine 5'-diphospho)-2-C-methyl-D-erythritol. 4-(Cytidine 5'-diphospho)-2-C-methyl-D-erythritol + ATP <=> 2-Phospho-4-(cytidine 5'-diphospho)-2-C-methyl-D-erythritol + ADP (R05634, EC 2.7.1.148). Catalysed by 4-diphosphocytidyl-2-C-methyl-D-erythritol kinase: D3M96_03815.
5) 2-Phospho-4-(cytidine 5'-diphospho)-2-C-methyl-D-erythritol <=> 2-C-Methyl-D-erythritol 2,4-cyclodiphosphate. 2-Phospho-4-(cytidine 5'-diphospho)-2-C-methyl-D-erythritol <=> 2-C-Methyl-D-erythritol 2,4-cyclodiphosphate + CMP (R05637, EC 4.6.1.12). Catalysed by 2-C-methyl-D-erythritol 2,4-cyclodiphosphate synthase: D3M96_13965.
6) 2-C-Methyl-D-erythritol 2,4-cyclodiphosphate <=> 1-Hydroxy-2-methyl-2-butenyl 4-diphosphate. 2-C-Methyl-D-erythritol 2,4-cyclodiphosphate + 2 Reduced ferredoxin <=> 1-Hydroxy-2-methyl-2-butenyl 4-diphosphate + H2O + 2 Oxidized ferredoxin (R08689, EC 1.17.7.1). Catalysed by (E)-4-hydroxy-3-methylbut-2-enyl-diphosphate synthase: D3M96_12420. Alternatively: 1-Hydroxy-2-methyl-2-butenyl 4-diphosphate + H2O + Oxidized flavodoxin <=> 2-C-Methyl-D-erythritol 2,4-cyclodiphosphate + Reduced flavodoxin (R10859, EC 1.17.7.3). Catalysed by (E)-4-hydroxy-3-methylbut-2-enyl-diphosphate synthase: D3M96_12420.
7) 1-Hydroxy-2-methyl-2-butenyl 4-diphosphate <=> Isopentenyl diphosphate. 1-Hydroxy-2-methyl-2-butenyl 4-diphosphate + 2 Reduced ferredoxin + 2 H+ <=> Isopentenyl diphosphate + 2 Oxidized ferredoxin + H2O (R05884, EC 1.17.7.4). Catalysed by 4-hydroxy-3-methylbut-2-en-1-yl diphosphate reductase: D3M96_13405.
8) Isopentenyl diphosphate <=> Dimethylallyl diphosphate. Reaction R01123.

## Ubiquinone biosynthesis, O2-independent, prokaryotes, chorismate (+ polyprenyl-PP) => ubiquinol (module M00989, partly present)
1) Chorismate <=> 4-Hydroxybenzoate. Reaction R01302 (D3M96_11345), as in step 1 of module M00117.
2) 4-Hydroxybenzoate + all-trans-Polyprenyl diphosphate <=> 4-Hydroxy-3-polyprenylbenzoate. Reaction R05000 (D3M96_18925), as in step 2 of module M00117.
3) 4-Hydroxy-3-polyprenylbenzoate <=> 2-Polyprenylphenol. Reaction R04985 (D3M96_04390, D3M96_17830), as in step 3 of module M00117.
4) 2-Polyprenylphenol <=> 2-Polyprenyl-6-hydroxyphenol. 2-Polyprenylphenol + Prephenate + Acceptor <=> 2-Polyprenyl-6-hydroxyphenol + Phenylpyruvate + CO2 + Reduced acceptor (R13439, EC 1.97.1.15). Catalysed by 2-(all-trans-polyprenyl)phenol 6-hydroxylase (prephenate) UbiU: D3M96_01170; 2-(all-trans-polyprenyl)phenol 6-hydroxylase (prephenate) UbiV: D3M96_01175.
5) 2-Polyprenyl-6-hydroxyphenol <=> 2-Polyprenyl-6-methoxyphenol. Reaction R08769 (ubiG), as in step 5 of module M00117.
6) 2-Polyprenyl-6-methoxyphenol <=> 2-Methoxy-6-all-trans-polyprenyl-1,4-benzoquinol. 2-Polyprenyl-6-methoxyphenol + Prephenate + Acceptor <=> 2-Methoxy-6-all-trans-polyprenyl-1,4-benzoquinol + Phenylpyruvate + CO2 + Reduced acceptor (R13440, EC 1.97.1.15). Catalysed by 2-(all-trans-polyprenyl)phenol 6-hydroxylase (prephenate) UbiU: D3M96_01170; 2-(all-trans-polyprenyl)phenol 6-hydroxylase (prephenate) UbiV: D3M96_01175.
7) 2-Methoxy-6-all-trans-polyprenyl-1,4-benzoquinol <=> 5-Methoxy-2-methyl-3-(all-trans-polyprenyl)benzene-1,4-diol. Reaction R09737 (ubiE), as in step 7 of module M00117.
8) 5-Methoxy-2-methyl-3-(all-trans-polyprenyl)benzene-1,4-diol <=> 3-Demethylubiquinol. 5-Methoxy-2-methyl-3-(all-trans-polyprenyl)benzene-1,4-diol + Prephenate + Acceptor <=> 3-Demethylubiquinol + Phenylpyruvate + CO2 + Reduced acceptor (R13441, EC 1.97.1.15). Catalysed by 2-(all-trans-polyprenyl)phenol 6-hydroxylase (prephenate) UbiU: D3M96_01170; 2-(all-trans-polyprenyl)phenol 6-hydroxylase (prephenate) UbiV: D3M96_01175.
9) 3-Demethylubiquinol <=> Ubiquinol. Reaction R12657 (ubiG), as in step 9 of module M00117.

## Lysine biosynthesis, DAP aminotransferase pathway, aspartate => lysine (module M00527, partly present)
1) L-Aspartate <=> 4-Phospho-L-aspartate. Reaction R00480 (D3M96_06185), as in step 1 of module M00018.
2) 4-Phospho-L-aspartate <=> L-Aspartate 4-semialdehyde. Reaction R02291 (asd), as in step 2 of module M00018.
3) L-Aspartate 4-semialdehyde <=> (2S,4S)-4-Hydroxy-2,3,4,5-tetrahydrodipicolinate. L-Aspartate 4-semialdehyde + Pyruvate <=> (2S,4S)-4-Hydroxy-2,3,4,5-tetrahydrodipicolinate + H2O (R10147, EC 4.3.3.7). Catalysed by 4-hydroxy-tetrahydrodipicolinate synthase: D3M96_01545, dapA (D3M96_05030), D3M96_05455.
4) (2S,4S)-4-Hydroxy-2,3,4,5-tetrahydrodipicolinate <=> 2,3,4,5-Tetrahydrodipicolinate. 2,3,4,5-Tetrahydrodipicolinate + NAD+ + H2O <=> (2S,4S)-4-Hydroxy-2,3,4,5-tetrahydrodipicolinate + NADH + H+ (R04198, EC 1.17.1.8). Catalysed by 4-hydroxy-tetrahydrodipicolinate reductase: D3M96_14655. Alternatively: 2,3,4,5-Tetrahydrodipicolinate + NADP+ + H2O <=> (2S,4S)-4-Hydroxy-2,3,4,5-tetrahydrodipicolinate + NADPH + H+ (R04199, EC 1.17.1.8). Catalysed by 4-hydroxy-tetrahydrodipicolinate reductase: D3M96_14655.
5) 2,3,4,5-Tetrahydrodipicolinate <=> LL-2,6-Diaminoheptanedioate. Reaction R07613.
6) LL-2,6-Diaminoheptanedioate <=> meso-2,6-Diaminoheptanedioate (R02735, EC 5.1.1.7). Catalysed by diaminopimelate epimerase: D3M96_01880.
7) meso-2,6-Diaminoheptanedioate <=> L-Lysine. meso-2,6-Diaminoheptanedioate <=> L-Lysine + CO2 (R00451, EC 4.1.1.20). Catalysed by diaminopimelate decarboxylase: lysA (D3M96_19200).

## Pantothenate biosynthesis, valine/L-aspartate => pantothenate (module M00119, partly present)
1) L-Valine <=> 3-Methyl-2-oxobutanoic acid. Reaction R01214 (D3M96_01455), as in step 5 of module M00019.
2) 3-Methyl-2-oxobutanoic acid <=> 2-Dehydropantoate. 5,10-Methylenetetrahydrofolate + 3-Methyl-2-oxobutanoic acid + H2O <=> Tetrahydrofolate + 2-Dehydropantoate (R01226, EC 2.1.2.11). Catalysed by 3-methyl-2-oxobutanoate hydroxymethyltransferase: panB (D3M96_18595).
3) 2-Dehydropantoate <=> (R)-Pantoate. Reaction R02472.
4) New starting compound: L-Aspartate <=> beta-Alanine. L-Aspartate <=> beta-Alanine + CO2 (R00489, EC 4.1.1.11, 4.1.1.15). Catalysed by aspartate 1-decarboxylase: D3M96_00380; glutamate decarboxylase: D3M96_12135.
5) (R)-Pantoate + beta-Alanine <=> Pantothenate. ATP + (R)-Pantoate + beta-Alanine <=> AMP + Diphosphate + Pantothenate (R02473, EC 6.3.2.1). Catalysed by pantoate--beta-alanine ligase: D3M96_17230.

## Ornithine-ammonia cycle (module M00978, partly present)
1) Ammonia <=> L-Glutamine. Reaction R00253.
2) L-Glutamine <=> Carbamoyl phosphate. 2 ATP + L-Glutamine + HCO3- + H2O <=> 2 ADP + Orthophosphate + L-Glutamate + Carbamoyl phosphate (R00575, EC 6.3.5.5). Catalysed by carbamoyl-phosphate synthase large subunit: D3M96_05200; carbamoyl-phosphate synthase small subunit: D3M96_05195.
3) Carbamoyl phosphate <=> L-Citrulline. Carbamoyl phosphate + L-Ornithine <=> Orthophosphate + L-Citrulline (R01398, EC 2.1.3.3). Catalysed by ornithine carbamoyltransferase: argF (D3M96_08585).
4) L-Citrulline <=> N-(L-Arginino)succinate. ATP + L-Citrulline + L-Aspartate <=> AMP + Diphosphate + N-(L-Arginino)succinate (R01954, EC 6.3.4.5). Catalysed by argininosuccinate synthase: D3M96_08510.
5) N-(L-Arginino)succinate <=> L-Arginine. N-(L-Arginino)succinate <=> Fumarate + L-Arginine (R01086, EC 4.3.2.1). Catalysed by argininosuccinate lyase: argH (D3M96_11370).
6) L-Arginine <=> CO2 + Ammonia. Reaction R13308.

## C10-C20 isoprenoid biosynthesis, bacteria (module M00364, partly present)
1) Dimethylallyl diphosphate + Isopentenyl diphosphate <=> Geranyl diphosphate. Dimethylallyl diphosphate + Isopentenyl diphosphate <=> Diphosphate + Geranyl diphosphate (R01658, EC 2.5.1.1). Catalysed by farnesyl diphosphate synthase: D3M96_06730.
2) Geranyl diphosphate + Isopentenyl diphosphate <=> trans,trans-Farnesyl diphosphate. Geranyl diphosphate + Isopentenyl diphosphate <=> Diphosphate + trans,trans-Farnesyl diphosphate (R02003, EC 2.5.1.10). Catalysed by farnesyl diphosphate synthase: D3M96_06730.
3) trans,trans-Farnesyl diphosphate + Isopentenyl diphosphate <=> Geranylgeranyl diphosphate. Reaction R02061.

## Further reactions
- 3-Oxo-OPC8-CoA <=> OPC6-CoA. OPC6-CoA + Acetyl-CoA <=> CoA + 3-Oxo-OPC8-CoA (R07891, EC 2.3.1.16). Catalysed by acetyl-CoA acyltransferase: D3M96_18325.
- 3-Oxo-OPC6-CoA <=> OPC4-CoA. OPC4-CoA + Acetyl-CoA <=> CoA + 3-Oxo-OPC6-CoA (R07895, EC 2.3.1.16). Catalysed by acetyl-CoA acyltransferase: D3M96_18325.
- 3-Oxo-OPC4-CoA <=> (+)-7-Isojasmonic acid CoA. (+)-7-Isojasmonic acid CoA + Acetyl-CoA <=> CoA + 3-Oxo-OPC4-CoA (R07899, EC 2.3.1.16). Catalysed by acetyl-CoA acyltransferase: D3M96_18325.
- Geranylgeranyl diphosphate <=> Prephytoene diphosphate. 2 Geranylgeranyl diphosphate <=> Diphosphate + Prephytoene diphosphate (R02065, EC 2.5.1.32). Catalysed by 15-cis-phytoene synthase: hpnD (D3M96_06825).
- Prephytoene diphosphate <=> 15-cis-Phytoene. Prephytoene diphosphate <=> Diphosphate + 15-cis-Phytoene (R04218, EC 2.5.1.32). Catalysed by 15-cis-phytoene synthase: hpnD.
- Acetyl-CoA <=> Acetoacetyl-CoA. 2 Acetyl-CoA <=> CoA + Acetoacetyl-CoA (R00238, EC 2.3.1.16, 2.3.1.9). Catalysed by acetyl-CoA C-acetyltransferase: D3M96_00570, D3M96_11250, D3M96_11255, D3M96_14880, D3M96_19405; acetyl-CoA acyltransferase: D3M96_18325.
- trans-Anhydromevalonate 5-phosphate <=> Isopentenyl phosphate. trans-Anhydromevalonate 5-phosphate <=> Isopentenyl phosphate + CO2 (R12895, EC 4.1.1.126). Catalysed by flavin prenyltransferase: D3M96_17830.
- Chorismate <=> Isochorismate (R01717, EC 5.4.4.2). Catalysed by isochorismate synthase: D3M96_01285.
- 2-Phosphoglycolate <=> Glycolate. 2-Phosphoglycolate + H2O <=> Glycolate + Orthophosphate (R01334, EC 3.1.3.18). Catalysed by phosphoglycolate phosphatase: D3M96_01225, D3M96_13810.
- Glycolate + Oxygen <=> Glyoxylate + Hydrogen peroxide (R00475, EC 1.1.3.15). Catalysed by glycolate dehydrogenase FAD-linked subunit: glcD (D3M96_07035); glycolate dehydrogenase FAD-binding subunit: glcE (D3M96_07040); glycolate dehydrogenase iron-sulfur subunit: D3M96_07045.
- Hydrogen peroxide <=> Oxygen. 2 Hydrogen peroxide <=> Oxygen + 2 H2O (R00009, EC 1.11.1.6). Catalysed by catalase: D3M96_12900, D3M96_19795.
- Glyoxylate + L-Glutamate <=> 2-Oxoglutarate + Glycine. Glycine + 2-Oxoglutarate <=> Glyoxylate + L-Glutamate (R00372, EC 2.6.1.-). Catalysed by 2-aminoadipate transaminase: D3M96_18930.
- Glycine <=> L-Serine. 5,10-Methylenetetrahydrofolate + Glycine + H2O <=> Tetrahydrofolate + L-Serine (R00945, EC 2.1.2.1). Catalysed by glycine hydroxymethyltransferase: D3M96_14935, D3M96_14950, D3M96_16605.
- Hydroxypyruvate <=> D-Glycerate. D-Glycerate + NAD+ <=> Hydroxypyruvate + NADH + H+ (R01388, EC 1.1.1.29, 1.1.1.81). Catalysed by glycerate dehydrogenase: D3M96_10665; glyoxylate/hydroxypyruvate reductase: D3M96_13325.
- Hydroxypyruvate <=> D-Glycerate. D-Glycerate + NADP+ <=> Hydroxypyruvate + NADPH + H+ (R01392, EC 1.1.1.79, 1.1.1.81). Catalysed by glyoxylate/hydroxypyruvate reductase: D3M96_13325.
- Glycine <=> Ammonia. Glycine + Tetrahydrofolate + NAD+ <=> 5,10-Methylenetetrahydrofolate + Ammonia + CO2 + NADH + H+ (R01221, EC 1.4.1.27). Catalysed by dihydrolipoyl dehydrogenase: lpdA (D3M96_06510), lpdA (D3M96_11140), D3M96_11195; glycine cleavage system H protein: gcvH (D3M96_03605).
- Demethylmenaquinol <=> Menaquinol. Demethylmenaquinol + S-Adenosyl-L-methionine <=> Menaquinol + S-Adenosyl-L-homocysteine (R09736, EC 2.1.1.163). Catalysed by demethylmenaquinone methyltransferase / 2-methoxy-6-polyprenyl-1,4-benzoquinol methylase: ubiE.
- D-Mannose 6-phosphate <=> D-Mannose 1-phosphate (R01818, EC 5.4.2.8). Catalysed by phosphomannomutase / phosphoglucomutase: D3M96_03760.
- Anthranilate <=> Anthraniloyl-CoA. ATP + Anthranilate + CoA <=> AMP + Diphosphate + Anthraniloyl-CoA (R00982, EC 6.2.1.32). Catalysed by 2-aminobenzoate-CoA ligase: D3M96_16870.
- Indoleglycerol phosphate <=> Indole. Indoleglycerol phosphate <=> Indole + D-Glyceraldehyde 3-phosphate (R02340, EC 4.2.1.20). Catalysed by tryptophan synthase alpha chain: D3M96_13830; tryptophan synthase beta chain: trpB.
- L-Methionine <=> S-Adenosyl-L-methionine. Orthophosphate + Diphosphate + S-Adenosyl-L-methionine <=> ATP + L-Methionine + H2O (R00177, EC 2.5.1.6). Catalysed by S-adenosylmethionine synthetase: D3M96_01895.
- Phosphoenolpyruvate <=> 3-Phosphonopyruvate (R00661, EC 5.4.2.9). Catalysed by phosphoenolpyruvate phosphomutase: D3M96_00180.
- L-Serine <=> O-Acetyl-L-serine. L-Serine + Acetyl-CoA <=> O-Acetyl-L-serine + CoA (R00586, EC 2.3.1.30). Catalysed by serine O-acetyltransferase: D3M96_13680.
